Pantothenate and CoA biosynthesis in Subdoligranulum variabile
Subsystem of Subdoligranulum_variabile (ChildrenGutMicrobialGEMs), a genome-scale metabolic model of Subdoligranulum variabile. It holds 13 reactions.

- CoA + apo-ACP <=> ACP + Adenosine 3-5-bisphosphate in the cytosol. CoA:apo-[acyl-carrier-protein] pantetheinephosphotransferase (EC 2.7.8.-), no gene assigned.
- H+ + NADPH + ALCTT <=> NADP + 2,3-Dihydroxy-isovalerate in the cytosol. 2,3-Dihydroxy-3-methylbutanoate:NADP+ oxidoreductase (isomerizing) (EC 1.1.1.86), no gene assigned.
- 2,3-Dihydroxy-isovalerate => H2O + 3-Methyl-2-oxobutanoate in the cytosol. 2,3-Dihydroxy-3-methylbutanoate hydro-lyase (EC 4.2.1.9), no gene assigned.
- H2O + 3-Methyl-2-oxobutanoate + 5-10-Methylenetetrahydrofolate => Tetrahydrofolate + 2-Dehydropantoate in the cytosol. 5,10-Methylenetetrahydrofolate:3-methyl-2-oxobutanoate (EC 2.1.2.11), encoded by unknown gene.
- NADP + Pantoate <=> H+ + NADPH + 2-Dehydropantoate in the cytosol. Pantoate NADP 2 oxidoreductase (EC 1.1.1.169), no gene assigned.
- Pantoate + beta-Alanine => H2O + PAN in the cytosol. Pantothenate amidohydrolase (EC 3.5.1.22), encoded by unknown gene.
- ATP + PAN <=> ADP + 4-phosphopantothenate in the cytosol. ATP:pantothenate 4'-phosphotransferase (EC 2.7.1.33), no gene assigned.
- CTP + L-Cysteine + 4-phosphopantothenate => PPi + CMP + (R)-4'-Phosphopantothenoyl-L-cysteine in the cytosol. phosphopantothenate-cysteine ligase (EC 6.3.2.5), no gene assigned.
- H+ + (R)-4'-Phosphopantothenoyl-L-cysteine => CO2 + Phosphopantetheine in the cytosol. N-[(R)-4'-Phosphopantothenoyl]-L-cysteine carboxy-lyase (EC 4.1.1.36), no gene assigned.
- ATP + Phosphopantetheine <=> PPi + Dephospho-CoA in the cytosol. ATP:pantetheine-4'-phosphate adenylyltransferase (EC 2.7.7.3), no gene assigned.
- ATP + Dephospho-CoA => ADP + CoA in the cytosol. ATP:dephospho-CoA 3'-phosphotransferase (EC 2.7.1.24), no gene assigned.
- Phosphopantetheine + apo-ACP => H2O + ACP in the cytosol. [Acyl-carrier-protein] 4'-pantetheine-phosphohydrolase (EC 3.1.4.14), encoded by unknown gene.
- ATP + L-Cysteine + 4-phosphopantothenate => PPi + (R)-4'-Phosphopantothenoyl-L-cysteine + AMP in the cytosol. 4 Phosphopantothenate L cysteine ligase (EC 6.3.2.5), no gene assigned.